One subsystem of AGORA2 Salmonella enterica subsp enterica serovar Agona str 14 E 05, a genome-scale metabolic model of Salmonella enterica subsp enterica serovar Agona str 14 E 05, version 2.01: 6 reactions and 15 genes.

- H+ + Oxaloacetate → CO2 + Pyruvate in the cytosol. Oxaloacetate Decarboxylase (EC 1.1.1.38, 1.1.1.40, 4.1.1.-, 4.1.1.3), encoded by (SA14_RS10670 or SA14_RS18645 or SA14_RS08300) or SA14_RS05560.
- ATP + H+ + Propionate → Propinol adenylate + Diphosphate in the cytosol. Propanoate:CoA ligase (AMP-forming) irreversible, encoded by SA14_RS25460 or WP_000083877.1.
- Propinol adenylate + CoA ⇌ AMP + H+ + Propanoyl-CoA in the cytosol. Propinol Adenylate:Coa Ligase (AMP-Forming) Ec:6.2.1.17 Ec:6.2.1.1, encoded by WP_000083877.1 or SA14_RS25460.
- ATP + D-glycerate → 3-Phospho-D-glycerate + ADP + H+ in the cytosol. ATP:(R)-Glycerate 3-Phosphotransferase Ec:2.7.1.31, encoded by (WP_000706369.1 or WP_000706487.1 or SA14_RS20260 or WP_000706331.1 or SA14_RS17160 or SA14_RS09515) or (SA14_RS11475 or SA14_RS16885).
- Isocitrate + NADP+ ⇌ oxalatosuccinate(3-) + H+ + NADPH in the cytosol. Isocitrate:NADP+ Oxidoreductase (Decarboxylating) Ec:1.1.1.42, encoded by SA14_RS22545.
- oxalatosuccinate(3-) + H+ → 2-Oxoglutarate + CO2 in the cytosol. Oxalosuccinate:NADP+ Oxidoreductase (Decarboxylating) Ec:1.1.1.42, encoded by SA14_RS22545.

Subsystem: Unassigned